KBase model GCF_000196735.1: Riboflavin metabolism
Organism: Bacillus amyloliquefaciens DSM 7 = ATCC 23350
9 reactions and 5 genes.
The model file names no subsystems; reactions are grouped by the subsystem or pathway that their identifiers have in BiGG, VMH, KEGG or MetaCyc, so a group may be only a fragment of its pathway.

1. D-ribulose 5-phosphate formate-lyase (L-3,4-dihydroxybutan-2-one 4-phosphate-forming) (rxn05040_c0), EC 4.1.99.12
   D-Ribulose5-phosphate => Formate + H+ + 3-4-dihydroxy-2-butanone4-phosphate  (cytosol)
   Genes: BAMF_RS31765

2. 5-amino-6-(D-ribitylamino)uracil butanedionetransferase (rxn03080_c0), EC 2.5.1.78
   4--1-D-Ribitylamino-5-aminouracil + 3-4-dihydroxy-2-butanone4-phosphate <=> 2 H2O + Phosphate + H+ + 6-7-Dimethyl-8--1-D-ribityllumazine  (cytosol)
   Genes: BAMF_RS31760

3. 6,7-Dimethyl-8-(1-D-ribityl)lumazine:6,7-dimethyl-8-(1-D-ribityl)lumazine 2,3-butanediyltransferase (rxn00048_c0), EC 2.5.1.9
   H+ + 2 6-7-Dimethyl-8--1-D-ribityllumazine => Riboflavin + 4--1-D-Ribitylamino-5-aminouracil  (cytosol)
   Genes: BAMF_RS31770

4. ATP:riboflavin 5'-phosphotransferase (rxn00392_c0), EC 2.7.1.26
   ATP + Riboflavin <=> ADP + FMN + H+  (cytosol)
   Genes: BAMF_RS29335

5. ATP:FMN adenylyltransferase (rxn00122_c0), EC 2.7.7.2
   ATP + FMN => PPi + FAD  (cytosol)
   Genes: BAMF_RS29335

6. GTP 7,8-8,9-dihydrolase (diphosphate-forming) (rxn00300_c0), EC 3.5.4.25
   3 H2O + GTP => PPi + Formate + 3 H+ + 2,5-Diamino-6-(5'-phosphoribosylamino)-4-pyrimidineone  (cytosol)
   Genes: BAMF_RS31765

7. 2,5-Diamino-6-hydroxy-4-(5-phosphoribosylamino)-pyrimidine 2-aminohydrolase (rxn02475_c0), EC 3.5.4.26
   H2O + H+ + 2,5-Diamino-6-(5'-phosphoribosylamino)-4-pyrimidineone => NH3 + 5-Amino-6--5-phosphoribosylaminouracil  (cytosol)
   Genes: BAMF_RS31775

8. 5-amino-6-(5-phosphoribitylamino)uracil:NADP+ 1'-oxidoreductase (rxn02474_c0), EC 1.1.1.193
   NADP + 5-Amino-6--5-phosphoribitylaminouracil <=> NADPH + H+ + 5-Amino-6--5-phosphoribosylaminouracil  (cytosol)
   Genes: BAMF_RS31775

9. pyrimidine phosphatase (rxn05039_c0), EC 3.1.3.-, 3.1.3.104
   H2O + 5-Amino-6--5-phosphoribitylaminouracil => Phosphate + 4--1-D-Ribitylamino-5-aminouracil  (cytosol)